Halomonas_elongata_Model (EnuhBlaise/Halomonas-elongata-Genome-Scale-Model): 4 hydroxyphenylacetate catabolism
Organism: Halomonas elongata
8 reactions and 9 genes.
The model file names no subsystems; reactions are grouped by the subsystem or pathway that their identifiers have in BiGG, VMH, KEGG or MetaCyc, so a group may be only a fragment of its pathway.

reaction | equation | compartment | EC | gene rule | PMID
4HOXPACMOF: 4 hydroxyphenylacetate 3 monooxygenase FADH2 | FADH2 + O2 + 4-Hydroxyphenylacetate → FAD + H2O + 3-4-Dihydroxyphenylacetate | cytosol | 1.14.14.9 | fig_6666666_879901_peg_3047 | -
DHPDO: 3 4 dihydroxyphenylacetate 2 3 dioxygenase | O2 + 3-4-Dihydroxyphenylacetate → H+ + 2-Hydroxy-5-carboxymethylmuconate-Semialdehyde | cytosol | 1.13.11.15 | fig_6666666_879901_peg_2893 | -
CMCMSAD: 4 carboxy 2 hydroxymuconate 6 semialdehyde dehydrogenase | H2O + NAD+ + 2-Hydroxy-5-carboxymethylmuconate-Semialdehyde → 2 H+ + NADH + 5-Carboxymethyl-2-hydroxymuconate | cytosol | 1.2.1.60 | fig_6666666_879901_peg_3013 or fig_6666666_879901_peg_957 | -
CMHMI: 5 carboxymethyl 2 hydroxymuconate delta isomerase | 5-Carboxymethyl-2-hydroxymuconate → 5-Carboxy-2-oxohept-3-enedioate | cytosol | 5.3.3.10 | fig_6666666_879901_peg_2148 | -
OPTCCL: 5 carboxy 2 oxohept 3 enedioate decarboxylation | H+ + 5-Carboxy-2-oxohept-3-enedioate → CO2 + 2-Hydroxyhepta-2-4-dienedioate | cytosol | - | fig_6666666_879901_peg_3113 or fig_6666666_879901_peg_3338 | -
2HH24DDH: 2hh24dd hydratase | H2O + 2-Hydroxyhepta-2-4-dienedioate → 4-Hydroxy-2-ketopimelate | cytosol | - | - | -
4H2KPILY: 4h2kpi Lyase | 4-Hydroxy-2-ketopimelate → Pyruvate + Succinic semialdehyde | cytosol | 4.1.2.52 | fig_6666666_879901_peg_3101 | -
HPA3MO: 4 hydroxyphenylacetate 3 monooxygenase nadh | H+ + NADH + O2 + 4-Hydroxyphenylacetate → H2O + NAD+ + 3-4-Dihydroxyphenylacetate | cytosol | 1.14.14.9 | fig_6666666_879901_peg_3047 or fig_6666666_879901_peg_3191 | -

Genes: fig_6666666_879901_peg_3101, fig_6666666_879901_peg_3047, fig_6666666_879901_peg_3013, fig_6666666_879901_peg_957, fig_6666666_879901_peg_2148, fig_6666666_879901_peg_2893, fig_6666666_879901_peg_3191, fig_6666666_879901_peg_3113, fig_6666666_879901_peg_3338